Reactions with no subsystem in Microcystis aeruginosa PCC 9701 (part 3 of 3)
Subsystem of Microcystis_aeruginosa_PCC_9701_net_KBase_model (jackmeersman/ComputationalBiologyResearch), a genome-scale metabolic model of Microcystis aeruginosa PCC 9701. It holds 332 reactions and 291 genes.

224. 14-methyl-trans-pentadec-2-enoyl-ACP:NAD+ oxidoreductase (A-specific) (rxn05450_c0), EC 1.3.1.0
   NADH + H+ + 14-methyl-trans-pentadec-2-enoyl-ACP -> NAD + 14-methyl-pentadecanoyl-ACP  (cytosol_0)
   Genes: kb|g.27461.CDS.1073

225. 4-amino-5-hydroxymethyl-2-methylpyrimidine synthetase (rxn09997_c0)
   H2O + AIR <-> 0.5 O2 + Phosphate + H+ + Glycolaldehyde + Toxopyrimidine  (cytosol_0)
   Genes: kb|g.27461.CDS.2184

226. Ethanolamine:oxygen oxidoreductase (deaminating) (rxn01072_c0), EC 1.4.3.8
   H2O2 + NH3 + Glycolaldehyde -> H2O + Aminoethanol + O2  (cytosol_0)
   Genes: unknown gene

227. Undecaprenyl-diphospho-N-acetylmuramoyl-(N-acetylglucosamine)- (rxn03406_c0), EC 6.3.1.2
   ATP + NH3 + Undecaprenyl-diphospho-N-acetylmuramoyl-(N-acetylglucosamine)-L-alanyl-D-glutamyl-L-lysyl-D-alanyl-D-alanine -> ADP + Phosphate + H+ + Undecaprenyl-diphospho-N-acetylmuramoyl-(N-acetylglucosamine)-L-alanyl-D-glutaminyl-L-lysyl-D-alanyl-D-alanine  (cytosol_0)
   Genes: kb|g.27461.CDS.2576

228. 10-methyl-trans-undec-2-enoyl-ACP:NAD+ oxidoreductase (A-specific) (rxn05448_c0), EC 1.3.1.0
   NADH + H+ + 10-methyl-trans-undec-2-enoyl-ACP -> NAD + 10-methyl-undecanoyl-ACP  (cytosol_0)
   Genes: kb|g.27461.CDS.1073

229. 6-methyl-trans-hept-2-enoyl-ACP:NAD+ oxidoreductase (A-specific) (rxn05446_c0), EC 1.3.1.0
   NADH + H+ + 6-methyl-trans-hept-2-enoyl-ACP -> NAD + 6-methyl-heptanoyl-ACP  (cytosol_0)
   Genes: kb|g.27461.CDS.1073

230. guanylate kinase (GMP:dATP) (rxn09562_c0)
   H+ + dATP + GMP <-> GDP + dADP  (cytosol_0)
   Genes: kb|g.27461.CDS.2347

231. rxn03282 (rxn03282_c0), EC 1.1.1.1
   NAD + 5beta-Cholestane-3alpha,7alpha,26-triol <-> NADH + H+ + 3alpha,7alpha-Dihydroxy-5beta-cholestan-26-al  (cytosol_0)
   Genes: kb|g.27461.CDS.253 or kb|g.27461.CDS.1802

232. RNA transcription (rxn13784_c0)
   -> RNA transcription  (cytosol_0)
   Genes: (kb|g.27461.CDS.2279) and (kb|g.27461.CDS.4540) and (kb|g.27461.CDS.3750) and (kb|g.27461.CDS.692 or kb|g.27461.CDS.2827) and (kb|g.27461.CDS.1903) and (kb|g.27461.CDS.4862) and (kb|g.27461.CDS.4013)

233. 3-Phospho-D-erythronate hydro-lyase (rxn02936_c0), EC 4.2.1.11
   3-Phospho-D-erythronate <-> H2O + Phosphoenol-4-deoxy-3-tetrulosonate  (cytosol_0)
   Genes: kb|g.27461.CDS.1275

234. Ferrocytochrome-c:oxygen oxidoreductase (rxn00058_c0), EC 1.7.2.1, 1.9.3.1
   O2 + 4 H+ + 4 Cytochrome c2+ <-> 2 H2O + 4 Cytochrome c3+  (cytosol_0)
   Genes: ((kb|g.27461.CDS.1337)) or ((kb|g.27461.CDS.1464)) or ((kb|g.27461.CDS.1780))

235. ATP:[protein]-L-tyrosine O-phosphotransferase (receptor-type) (rxn06181_c0), EC 2.7.10.1, 2.7.10.2, 2.7.12.1
   ATP + Protein tyrosine <-> ADP + Protein tyrosine phosphate  (cytosol_0)
   Genes: kb|g.27461.CDS.145

236. alpha-D-Hexose 1-phosphate 1,6-phosphomutase (rxn02379_c0), EC 5.4.2.2
   alpha-D-Hexose 1-phosphate <-> alpha-D-Hexose 6-phosphate  (cytosol_0)
   Genes: kb|g.27461.CDS.3154

237. aldehyde dehydrogenase (aminoacetaldehyde, NAD) (rxn05735_c0)
   H2O + NAD + Aminoacetaldehyde -> NADH + Glycine + 2 H+  (cytosol_0)
   Genes: kb|g.27461.CDS.1303

238. aminopeptidase (rxn12643_c0), EC 3.4.13.18
   H2O + Ala-Leu -> L-Alanine + L-Leucine  (cytosol_0)
   Genes: ((kb|g.27461.CDS.1724 or kb|g.27461.CDS.140)) or ((kb|g.27461.CDS.4855))

239. 7,8-Dihydrobiopterin:NADP+ oxidoreductase (rxn02132_c0), EC 1.1.1.153
   NADP + 7,8-Dihydrobiopterin <-> NADPH + H+ + Sepiapterin  (cytosol_0)
   Genes: kb|g.27461.CDS.1528

240. Secondary_alcohol:NAD+ oxidoreductase (rxn05872_c0), EC 1.1.1.1
   NAD + Secondary alcohol <-> NADH + H+ + Ketone  (cytosol_0)
   Genes: kb|g.27461.CDS.1802 or kb|g.27461.CDS.253

241. FACOAL170(anteiso) (rxn05251_c0), EC 6.2.1.3
   ATP + CoA + fa12 -> PPi + AMP + fa12coa  (cytosol_0)
   Genes: kb|g.27461.CDS.2759 or kb|g.27461.CDS.303 or kb|g.27461.CDS.325 or kb|g.27461.CDS.4783 or kb|g.27461.CDS.2199 or kb|g.27461.CDS.3856 or kb|g.27461.CDS.3872 or kb|g.27461.CDS.3422 or kb|g.27461.CDS.2832 or kb|g.27461.CDS.4369 or kb|g.27461.CDS.3716 or kb|g.27461.CDS.2661 or kb|g.27461.CDS.3983 or kb|g.27461.CDS.125 or kb|g.27461.CDS.2804 or kb|g.27461.CDS.2908 or kb|g.27461.CDS.2955 or kb|g.27461.CDS.4648

242. 2-octaprenyl-6-methoxyphenol hydroxylase (rxn12224_c0)
   O2 + 2-Octaprenyl-6-methoxyphenol -> H2O + 2-Octaprenyl-6-methoxy-1,4-benzoquinone  (cytosol_0)
   Genes: kb|g.27461.CDS.2973

243. Protein biosynthesis (rxn13782_c0)
   -> Protein biosynthesis  (cytosol_0)
   Genes: (kb|g.27461.CDS.1413) and (kb|g.27461.CDS.3282) and (kb|g.27461.CDS.4038) and (kb|g.27461.CDS.2835) and (kb|g.27461.CDS.837) and (kb|g.27461.CDS.1904) and (kb|g.27461.CDS.767) and (kb|g.27461.CDS.1439) and (kb|g.27461.CDS.224) and (kb|g.27461.CDS.1736) and (kb|g.27461.CDS.2901) and (kb|g.27461.CDS.875) and (kb|g.27461.CDS.3346) and (kb|g.27461.CDS.66) and (kb|g.27461.CDS.3290) and (kb|g.27461.CDS.1290) and (kb|g.27461.CDS.1184) and (kb|g.27461.CDS.1866) and (kb|g.27461.CDS.3913) and (kb|g.27461.CDS.4285) and (kb|g.27461.CDS.4118) and (kb|g.27461.CDS.3904 or kb|g.27461.CDS.2242) and (kb|g.27461.CDS.2310) and (kb|g.27461.CDS.928) and (kb|g.27461.CDS.3219) and (kb|g.27461.CDS.1846) and (kb|g.27461.CDS.1906) and (kb|g.27461.CDS.1483) and (kb|g.27461.CDS.2670) and (kb|g.27461.CDS.1893) and (kb|g.27461.CDS.1750) and (kb|g.27461.CDS.979) and (kb|g.27461.CDS.2210) and (kb|g.27461.CDS.1852) and (kb|g.27461.CDS.2247) and (kb|g.27461.CDS.2710) and (kb|g.27461.CDS.3332) and (kb|g.27461.CDS.2815) and (kb|g.27461.CDS.3892) and (kb|g.27461.CDS.1831) and (kb|g.27461.CDS.4732) and (kb|g.27461.CDS.1174) and (kb|g.27461.CDS.2434) and (kb|g.27461.CDS.3456 or kb|g.27461.CDS.3929) and (kb|g.27461.CDS.1902) and (kb|g.27461.CDS.3566) and (kb|g.27461.CDS.1087 or kb|g.27461.CDS.1763) and (kb|g.27461.CDS.1632) and (kb|g.27461.CDS.176) and (kb|g.27461.CDS.505) and (kb|g.27461.CDS.4177) and (kb|g.27461.CDS.4123) and (kb|g.27461.CDS.3927) and (kb|g.27461.CDS.1200) and (kb|g.27461.CDS.4842) and (kb|g.27461.CDS.187) and (kb|g.27461.CDS.3793) and (kb|g.27461.CDS.4318) and (kb|g.27461.CDS.4261) and (kb|g.27461.CDS.1179) and (kb|g.27461.CDS.2042) and (kb|g.27461.CDS.2232) and (kb|g.27461.CDS.3724) and (kb|g.27461.CDS.290) and (kb|g.27461.CDS.1710) and (kb|g.27461.CDS.780) and (kb|g.27461.CDS.4400) and (kb|g.27461.CDS.2837) and (kb|g.27461.CDS.78) and (kb|g.27461.CDS.1062) and (kb|g.27461.CDS.1533) and (kb|g.27461.CDS.1355) and (kb|g.27461.CDS.1872)

244. L valine carboxy lyase 2 methylpropanamine forming (rxn01046_c0), EC 4.1.1.14
   H+ + L-Valine <-> CO2 + Isobutylamine  (cytosol_0)
   Genes: kb|g.27461.CDS.1657

245. iron (III) dicitrate transport via ABC system (rxn05557_c0)
   H2O [cytosol_0] + ATP [cytosol_0] + 2 Citrate [extracellular_0] + fe3 [extracellular_0] -> ADP [cytosol_0] + Phosphate [cytosol_0] + H+ [cytosol_0] + 2 Citrate [cytosol_0] + fe3 [cytosol_0]
   Genes: kb|g.27461.CDS.169

246. citrate hydroxymutase (rxn00973_c0), EC 4.2.1.3
   Citrate <-> Isocitrate  (cytosol_0)
   Genes: kb|g.27461.CDS.4290

247. Adenosine 3 5 bisphosphate 3 phosphohydrolase (rxn00137_c0), EC 3.1.3.7
   H2O + Adenosine 3-5-bisphosphate -> Phosphate + AMP  (cytosol_0)
   Genes: kb|g.27461.CDS.2741

248. fatty-acid--CoA ligase (hexadecenoate), peroxisomal (rxn09450_c0)
   ATP + CoA + hexadecenoate -> PPi + AMP + Hexadecenoyl-CoA  (cytosol_0)
   Genes: kb|g.27461.CDS.325 or kb|g.27461.CDS.4783 or kb|g.27461.CDS.2199 or kb|g.27461.CDS.303 or kb|g.27461.CDS.3872 or kb|g.27461.CDS.3856 or kb|g.27461.CDS.3422 or kb|g.27461.CDS.2759 or kb|g.27461.CDS.2804 or kb|g.27461.CDS.2908 or kb|g.27461.CDS.4648 or kb|g.27461.CDS.2955 or kb|g.27461.CDS.2832 or kb|g.27461.CDS.3716 or kb|g.27461.CDS.4369 or kb|g.27461.CDS.2661 or kb|g.27461.CDS.125 or kb|g.27461.CDS.3983

249. UDPglucosamine 4-epimerase (rxn02737_c0), EC 5.1.3.16
   UDP-glucosamine <-> UDP-galactosamine  (cytosol_0)
   Genes: kb|g.27461.CDS.3174 or kb|g.27461.CDS.3123 or kb|g.27461.CDS.1967 or kb|g.27461.CDS.2475

250. 2-Acetolactate methylmutase (rxn02187_c0), EC 5.4.99.3
   ALCTT <-> 2-Oxo-3-hydroxyisovalerate  (cytosol_0)
   Genes: kb|g.27461.CDS.742

251. isopentadecanoyl-lipoteichoic acid synthesis (n=24), linked, N-acetylglucosamine substituted (rxn10313_c0), EC 2.7.8.-
   24 UDP-N-acetylglucosamine + Isopentadecanoyllipoteichoic acid (n=24), linked, unsubstituted <-> 24 UDP + Isopentadecanoyllipoteichoic acid (n=24), linked, N-acetyl-D-glucosamine  (cytosol_0)
   Genes: kb|g.27461.CDS.1347 or kb|g.27461.CDS.2049

252. rxn04132 (rxn04132_c0)
   H2O + 5-Hydroxyisourate -> CO2 + H+ + (R)-Allantoin  (cytosol_0)
   Genes: unknown gene

253. ATP:viomycin O-phosphotransferase (rxn02576_c0), EC 2.7.1.103
   ATP + Viomycin <-> ADP + H+ + O-Phosphoviomycin  (cytosol_0)
   Genes: kb|g.27461.CDS.257

254. D mannose 6 phosphate aldose ketose isomerase (rxn00559_c0), EC 5.3.1.8
   D-mannose-6-phosphate <-> D-fructose-6-phosphate  (cytosol_0)
   Genes: kb|g.27461.CDS.3471 or kb|g.27461.CDS.194

255. ATP:D-fructose 6-phosphotransferase (rxn00547_c0), EC 2.7.1.1, 2.7.1.4
   ATP + D-Fructose <-> ADP + H+ + D-fructose-6-phosphate  (cytosol_0)
   Genes: kb|g.27461.CDS.1225

256. D glucose 6 phosphate aldose ketose isomerase (rxn00558_c0), EC 5.3.1.9
   D-glucose-6-phosphate <-> D-fructose-6-phosphate  (cytosol_0)
   Genes: kb|g.27461.CDS.1952

257. beta D fructose 2 6 bisphosphate 2 phosphohydrolase (rxn00550_c0), EC 3.1.3.46
   H2O + D-Fructose 2,6-bisphosphate <-> Phosphate + 2 H+ + D-fructose-6-phosphate  (cytosol_0)
   Genes: kb|g.27461.CDS.4900

258. ATP:protein-L-histidine N(pi)-phosphotransferase (rxn06197_c0), EC 2.7.13.1
   ATP + Protein histidine <-> ADP + H+ + Protein N-pros-phosphohistidine  (cytosol_0)
   Genes: kb|g.27461.CDS.1767

259. isoheptadecanoyl-lipoteichoic acid synthesis (n=24), linked, N-acetylglucosamine substituted (rxn10310_c0), EC 2.7.8.-
   24 UDP-N-acetylglucosamine + Isoheptadecanoyllipoteichoic acid (n=24), linked, unsubstituted <-> 24 UDP + Isoheptadecanoyllipoteichoic acid (n=24), linked, N-acetyl-D-glucosamine  (cytosol_0)
   Genes: kb|g.27461.CDS.1347 or kb|g.27461.CDS.2049

260. FACOAL140(ISO) (rxn05247_c0), EC 6.2.1.3
   ATP + CoA + fa1 -> PPi + AMP + fa1coa  (cytosol_0)
   Genes: kb|g.27461.CDS.2759 or kb|g.27461.CDS.3422 or kb|g.27461.CDS.3856 or kb|g.27461.CDS.3872 or kb|g.27461.CDS.303 or kb|g.27461.CDS.325 or kb|g.27461.CDS.4783 or kb|g.27461.CDS.2199 or kb|g.27461.CDS.125 or kb|g.27461.CDS.3983 or kb|g.27461.CDS.2661 or kb|g.27461.CDS.3716 or kb|g.27461.CDS.4369 or kb|g.27461.CDS.2832 or kb|g.27461.CDS.4648 or kb|g.27461.CDS.2955 or kb|g.27461.CDS.2908 or kb|g.27461.CDS.2804

261. rxn06750 (rxn06750_c0), EC 2.4.99.8
   CMP-N-acetylneuraminate + GM2 <-> CMP + H+ + GD2  (cytosol_0)
   Genes: kb|g.27461.CDS.4602

262. rxn11599 (rxn11599_c0), EC 3.5.2.6
   H+ + Benzylpenicilloic acid <-> H2O + Penicillin G  (cytosol_0)
   Genes: kb|g.27461.CDS.4469

263. Glycolate oxidase (rxn08655_c0)
   Glycolate + Ubiquinone-8 <-> Glyoxalate + Ubiquinol-8  (cytosol_0)
   Genes: (kb|g.27461.CDS.1346) and (kb|g.27461.CDS.1249)

264. aldehyde dehydrogenase (glyoxylate, NAD) (rxn05734_c0)
   H2O + NAD + Glyoxalate <-> NADH + 2 H+ + Oxalate  (cytosol_0)
   Genes: kb|g.27461.CDS.1303

265. PPTT (rxn03892_c0), EC 2.5.1.-, 2.5.1.33
   Isopentenyldiphosphate + pendp -> PPi + H+ + all-trans-Hexaprenyl diphosphate  (cytosol_0)
   Genes: ((kb|g.27461.CDS.4602)) or ((kb|g.27461.CDS.540))

266. trans-hexaprenyltranstransferase (rxn03891_c0), EC 2.5.1.-, 2.5.1.30
   Isopentenyldiphosphate + all-trans-Hexaprenyl diphosphate -> PPi + H+ + all-trans-Heptaprenyl diphosphate  (cytosol_0)
   Genes: ((kb|g.27461.CDS.4602)) or ((kb|g.27461.CDS.540))

267. rxn12008 (rxn12008_c0), EC 2.5.1.-
   Isopentenyldiphosphate + all-trans-Heptaprenyl diphosphate -> PPi + H+ + Farnesylfarnesylgeraniol  (cytosol_0)
   Genes: ((kb|g.27461.CDS.4602)) or ((kb|g.27461.CDS.540))

268. E octaprenyl diphosphate isopentenyl diphosphate octaprenyltranstransferase (rxn05028_c0), EC 2.5.1.-, 2.5.1.84, 2.5.1.85
   Isopentenyldiphosphate + Farnesylfarnesylgeraniol -> PPi + H+ + Solanesyl diphosphate  (cytosol_0)
   Genes: kb|g.27461.CDS.540

269. 4-methyl-trans-pent-2-enoyl-ACP:NAD+ oxidoreductase (A-specific) (rxn05445_c0), EC 1.3.1.0
   NADH + H+ + 4-methyl-trans-pent-2-enoyl-ACP -> NAD + 4-methyl-pentanoyl-ACP  (cytosol_0)
   Genes: kb|g.27461.CDS.1073

270. 2 oxo acid carboxy lyase aldehyde forming (rxn05882_c0), EC 4.1.1.1
   H+ + 2-Oxo acid <-> CO2 + RCHO  (cytosol_0)
   Genes: kb|g.27461.CDS.161

271. 12-methyl-trans-tridec-2-enoyl-ACP:NAD+ oxidoreductase (A-specific) (rxn05449_c0), EC 1.3.1.0
   NADH + H+ + 12-methyl-trans-tridec-2-enoyl-ACP -> NAD + 12-methyl-tridecanoyl-ACP  (cytosol_0)
   Genes: kb|g.27461.CDS.1073

272. [Protein]-L-serine epimerase (rxn06870_c0), EC 5.1.1.16
   Protein serine <-> [Protein]-D-serine  (cytosol_0)
   Genes: kb|g.27461.CDS.454

273. Glycerone phosphate phosphohydrolase (alkaline optimum) (rxn00743_c0), EC 3.1.3.1, 3.1.3.2
   H2O + Glycerone-phosphate -> Phosphate + Glycerone  (cytosol_0)
   Genes: kb|g.27461.CDS.1304 or kb|g.27461.CDS.1688 or kb|g.27461.CDS.591 or kb|g.27461.CDS.4009

274. 4a-hydroxytetrahydrobiopterin hydro-lyase (rxn03236_c0), EC 4.2.1.96
   4a-Hydroxytetrahydrobiopterin <-> H2O + Dihydrobiopterin  (cytosol_0)
   Genes: kb|g.27461.CDS.777

275. FACOAL170(ISO) (rxn05252_c0), EC 6.2.1.3
   ATP + CoA + fa11 -> PPi + AMP + fa11coa  (cytosol_0)
   Genes: kb|g.27461.CDS.2804 or kb|g.27461.CDS.2908 or kb|g.27461.CDS.4648 or kb|g.27461.CDS.2955 or kb|g.27461.CDS.2832 or kb|g.27461.CDS.4369 or kb|g.27461.CDS.3716 or kb|g.27461.CDS.2661 or kb|g.27461.CDS.3983 or kb|g.27461.CDS.125 or kb|g.27461.CDS.303 or kb|g.27461.CDS.2199 or kb|g.27461.CDS.4783 or kb|g.27461.CDS.325 or kb|g.27461.CDS.3856 or kb|g.27461.CDS.3872 or kb|g.27461.CDS.3422 or kb|g.27461.CDS.2759

276. cyclic 2,3-diphosphoglycerate synthase (rxn02362_c0), EC 4.6.1.-
   ATP + DPG <-> ADP + Phosphate + H+ + cDPG  (cytosol_0)
   Genes: kb|g.27461.CDS.95

277. CMP N acetylneuraminate alpha N acetylneuraminyl 2 3 beta D galactoside alpha 2 8 N acetylneuraminyltransferase (rxn06728_c0), EC 2.4.99.8
   CMP-N-acetylneuraminate + alpha-N-Acetylneuraminyl-2,3-beta-D-galactosyl-R <-> CMP + H+ + alpha-N-Acetylneuraminyl-2,8-alpha-N-acetylneuraminyl-2,3-beta-D- galactosyl-R  (cytosol_0)
   Genes: kb|g.27461.CDS.4602

278. Peptide L aspartate 2 oxoglutarate oxygen oxidoreductase 3 hydroxylating (rxn06576_c0), EC 1.14.11.16
   O2 + 2-Oxoglutarate + Peptide L-aspartate <-> CO2 + Succinate + Peptide 3-hydroxy-L-aspartate  (cytosol_0)
   Genes: kb|g.27461.CDS.2932

279. fumarate reductase (rxn08527_c0), EC 1.3.99.1
   Fumarate + Menaquinol 8 <-> Succinate + Menaquinone 8  (cytosol_0)
   Genes: ((kb|g.27461.CDS.4482)) or ((kb|g.27461.CDS.833) and (kb|g.27461.CDS.4482))

280. fumarate reductase (rxn08528_c0), EC 1.3.99.1
   Fumarate + 2-Demethylmenaquinol 8 <-> Succinate + 2-Demethylmenaquinone 8  (cytosol_0)
   Genes: ((kb|g.27461.CDS.4482)) or ((kb|g.27461.CDS.4482) and (kb|g.27461.CDS.833))

281. quinone reductase (rxn08976_c0), EC 1.6.5.2, 1.6.5.3
   NADH + H+ + 2-Demethylmenaquinone 8 -> NAD + 2-Demethylmenaquinol 8  (cytosol_0)
   Genes: kb|g.27461.CDS.818 or kb|g.27461.CDS.2933 or kb|g.27461.CDS.3445 or kb|g.27461.CDS.2740

282. quinone reductase (rxn08979_c0), EC 1.6.5.2, 1.6.99.6
   NADPH + H+ + 2-Demethylmenaquinone 8 -> NADP + 2-Demethylmenaquinol 8  (cytosol_0)
   Genes: (kb|g.27461.CDS.636 or kb|g.27461.CDS.285) and (kb|g.27461.CDS.859) and (kb|g.27461.CDS.648) and (kb|g.27461.CDS.4419 or kb|g.27461.CDS.4898 or kb|g.27461.CDS.4429) and (kb|g.27461.CDS.90) and (kb|g.27461.CDS.322)

283. S-adenosylmethione:2-demethylmenaquinone methyltransferase (rxn10094_c0)
   S-Adenosyl-L-methionine + 2-Demethylmenaquinone 8 -> S-Adenosyl-homocysteine + H+ + Menaquinone 8  (cytosol_0)
   Genes: kb|g.27461.CDS.3314

284. Cobalt precorrin 2 C20 methyltransferase (rxn04046_c0), EC 2.1.1.151
   S-Adenosyl-L-methionine + 2 H+ + Cobalt-precorrin 2 <-> S-Adenosyl-homocysteine + Cobalt-precorrin 3  (cytosol_0)
   Genes: kb|g.27461.CDS.1891

285. NADH dehydrogenase (menaquinone-8 & 0 protons) (rxn08971_c0), EC 1.6.5.3
   NADH + H+ + Menaquinone 8 -> NAD + Menaquinol 8  (cytosol_0)
   Genes: kb|g.27461.CDS.3445 or kb|g.27461.CDS.2740 or kb|g.27461.CDS.818 or kb|g.27461.CDS.2933

286. dihydroorotic acid (menaquinone-8) (rxn08336_c0), EC 1.3.3.1
   S-Dihydroorotate + Menaquinone 8 -> Orotate + Menaquinol 8  (cytosol_0)
   Genes: kb|g.27461.CDS.4929

287. NADPH Quinone Reductase (Menaquinone-8) (rxn08978_c0), EC 1.6.99.6
   NADPH + H+ + Menaquinone 8 -> NADP + Menaquinol 8  (cytosol_0)
   Genes: (kb|g.27461.CDS.285 or kb|g.27461.CDS.636) and (kb|g.27461.CDS.859) and (kb|g.27461.CDS.4898 or kb|g.27461.CDS.4419 or kb|g.27461.CDS.4429) and (kb|g.27461.CDS.90) and (kb|g.27461.CDS.322) and (kb|g.27461.CDS.648)

288. L-Lactate dehydrogenase (menaquinone) (rxn08793_c0), EC 1.1.2.3
   L-Lactate + Menaquinone 8 -> Pyruvate + Menaquinol 8  (cytosol_0)
   Genes: kb|g.27461.CDS.3643

289. Glycolate oxidase (rxn08656_c0)
   Glycolate + Menaquinone 8 -> Glyoxalate + Menaquinol 8  (cytosol_0)
   Genes: (kb|g.27461.CDS.1249) and (kb|g.27461.CDS.1346)

290. Glycolate oxidase (rxn08657_c0)
   Glycolate + 2-Demethylmenaquinone 8 -> Glyoxalate + 2-Demethylmenaquinol 8  (cytosol_0)
   Genes: (kb|g.27461.CDS.1249) and (kb|g.27461.CDS.1346)

291. Acetyl-CoA:chloramphenicol O3-acetyltransferase (rxn02199_c0), EC 2.3.1.28
   Acetyl-CoA + Chloramphenicol <-> CoA + Chloramphenicol 3-acetate  (cytosol_0)
   Genes: kb|g.27461.CDS.3926

292. S-Methyl-3-phospho-1-thio-D-glycerate phosphohydrolase (rxn03002_c0), EC 3.1.3.14
   H2O + S-Methyl-3-phospho-1-thio-D-glycerate <-> Phosphate + H+ + S-Methyl-1-thio-D-glycerate  (cytosol_0)
   Genes: kb|g.27461.CDS.3447

293. Lysolecithin 2,3-acylmutase (rxn02391_c0), EC 5.4.1.1
   3-Lysolecithin <-> 2-Lysolecithin  (cytosol_0)
   Genes: kb|g.27461.CDS.2927 or kb|g.27461.CDS.4287 or kb|g.27461.CDS.3142 or kb|g.27461.CDS.1823

294. stearoyl-lipoteichoic acid synthesis (n=24), linked, N-acetylglucosamine substituted (rxn10309_c0), EC 2.7.8.-
   24 UDP-N-acetylglucosamine + Stearoyllipoteichoic acid (n=24), linked, unsubstituted <-> 24 UDP + Stearoyllipoteichoic acid (n=24), linked, N-acetyl-D-glucosamine  (cytosol_0)
   Genes: kb|g.27461.CDS.1347 or kb|g.27461.CDS.2049

295. FACOAL150(ISO) (rxn05249_c0), EC 6.2.1.3
   ATP + CoA + fa3 -> PPi + AMP + fa3coa  (cytosol_0)
   Genes: kb|g.27461.CDS.2759 or kb|g.27461.CDS.3422 or kb|g.27461.CDS.303 or kb|g.27461.CDS.4783 or kb|g.27461.CDS.2199 or kb|g.27461.CDS.325 or kb|g.27461.CDS.3856 or kb|g.27461.CDS.3872 or kb|g.27461.CDS.2661 or kb|g.27461.CDS.125 or kb|g.27461.CDS.3983 or kb|g.27461.CDS.2832 or kb|g.27461.CDS.3716 or kb|g.27461.CDS.4369 or kb|g.27461.CDS.2955 or kb|g.27461.CDS.4648 or kb|g.27461.CDS.2804 or kb|g.27461.CDS.2908

296. rxn07056 (rxn07056_c0), EC 3.5.1.1, 3.5.1.12, 3.5.1.19
   H2O + Amide <-> NH3 + Carboxylic acid  (cytosol_0)
   Genes: kb|g.27461.CDS.4269

297. Dihydrolipoamide:NAD+ oxidoreductase (rxn01241_c0), EC 1.8.1.4
   NAD + Dihydrolipoamide <-> NADH + H+ + Lipoamide  (cytosol_0)
   Genes: ((kb|g.27461.CDS.3322)) or ((kb|g.27461.CDS.3322))

298. UDPgalactose D galactosyl 1 4 beta D glucosyl R beta 1 3 galactosyltransferase (rxn06690_c0), EC 2.4.1.179
   UDP-galactose + D-Galactosyl-1,4-beta-D-glucosyl-R <-> UDP + D-Galactosyl-1,3-beta-D-galactosyl-1,4-beta-D-glucosyl-R  (cytosol_0)
   Genes: kb|g.27461.CDS.1605 or kb|g.27461.CDS.1812

299. isohexadecanoyl-lipoteichoic acid synthesis (n=24), linked, N-acetylglucosamine substituted (rxn10315_c0), EC 2.7.8.-
   24 UDP-N-acetylglucosamine + Isohexadecanoyllipoteichoic acid (n=24), linked, unsubstituted <-> 24 UDP + Isohexadecanoyllipoteichoic acid (n=24), linked, N-acetyl-D-glucosamine  (cytosol_0)
   Genes: kb|g.27461.CDS.1347 or kb|g.27461.CDS.2049

300. 8-methyl-trans-non-2-enoyl-ACP:NAD+ oxidoreductase (A-specific) (rxn05447_c0), EC 1.3.1.0
   NADH + H+ + 8-methyl-trans-non-2-enoyl-ACP -> NAD + 8-methyl-nonanoyl-ACP  (cytosol_0)
   Genes: kb|g.27461.CDS.1073

301. Undecaprenyl-diphospho-N-acetylmuramoyl-(N-acetylglucosamine)- (rxn03409_c0), EC 6.3.1.2
   ATP + NH3 + Undecaprenyl-diphospho-N-acetylmuramoyl--N-acetylglucosamine-L-ala-D-glu-meso-2-6-diaminopimeloyl-D-ala-D-ala -> ADP + Phosphate + H+ + Undecaprenyl-diphospho-N-acetylmuramoyl-(N-acetylglucosamine)-L-alanyl-D-glutaminyl-meso-2,6-diaminopimeloyl-D-alanyl-D-alanine  (cytosol_0)
   Genes: kb|g.27461.CDS.2576

302. adenylate kinase (Inorganic triphosphate) (rxn10052_c0)
   AMP + Triphosphate <-> ADP + PPi  (cytosol_0)
   Genes: kb|g.27461.CDS.1571

303. rxn04133 (rxn04133_c0)
   H2O + 5-Hydroxyisourate -> CO2 + H+ + Allantoin  (cytosol_0)
   Genes: unknown gene

304. myristoyl-lipoteichoic acid synthesis (n=24), linked, N-acetylglucosamine substituted (rxn10308_c0), EC 2.7.8.-
   24 UDP-N-acetylglucosamine + Myristoyllipoteichoic acid (n=24), linked, unsubstituted <-> 24 UDP + Myristoyllipoteichoic acid (n=24), linked, N-acetyl-D-glucosamine  (cytosol_0)
   Genes: kb|g.27461.CDS.1347 or kb|g.27461.CDS.2049

305. trans-Octodec-2-enoyl-ACP:NAD+ oxidoreductase (A-specific) (rxn05464_c0), EC 1.3.1.0
   NADH + H+ + trans-Octodec-2-enoyl-ACP -> NAD + Octodecanoyl-ACP  (cytosol_0)
   Genes: kb|g.27461.CDS.1073

306. 2-Methylpropanoyl-CoA:oxygen 2,3-oxidoreductase (rxn01923_c0), EC 1.3.99.2
   O2 + 2 Isobutyryl-CoA -> 2 H2O + 2 Methacrylyl-CoA  (cytosol_0)
   Genes: kb|g.27461.CDS.2805 or kb|g.27461.CDS.1323

307. rxn06759 (rxn06759_c0), EC 2.4.99.8
   CMP-N-acetylneuraminate + GM1 <-> CMP + H+ + GD1b  (cytosol_0)
   Genes: kb|g.27461.CDS.4602

308. isotetradecanoyl-lipoteichoic acid synthesis (n=24), linked, N-acetylglucosamine substituted (rxn10312_c0), EC 2.7.8.-
   24 UDP-N-acetylglucosamine + Isotetradecanoyllipoteichoic acid (n=24), linked, unsubstituted <-> 24 UDP + Isotetradecanoyllipoteichoic acid (n=24), linked, N-acetyl-D-glucosamine  (cytosol_0)
   Genes: kb|g.27461.CDS.1347 or kb|g.27461.CDS.2049

309. fatty-acid--CoA ligase (octadecenoate) (rxn09448_c0)
   ATP + CoA + octadecenoate -> PPi + AMP + Octadecenoyl-CoA  (cytosol_0)
   Genes: kb|g.27461.CDS.2199 or kb|g.27461.CDS.4783 or kb|g.27461.CDS.325 or kb|g.27461.CDS.303 or kb|g.27461.CDS.3872 or kb|g.27461.CDS.3856 or kb|g.27461.CDS.3422 or kb|g.27461.CDS.2759 or kb|g.27461.CDS.2804 or kb|g.27461.CDS.2908 or kb|g.27461.CDS.2955 or kb|g.27461.CDS.4648 or kb|g.27461.CDS.2832 or kb|g.27461.CDS.3716 or kb|g.27461.CDS.4369 or kb|g.27461.CDS.2661 or kb|g.27461.CDS.125 or kb|g.27461.CDS.3983

310. 2 dehydropantoate formaldehyde lyase 3 methyl 2 oxobutanoate forming (rxn00905_c0), EC 2.1.2.11, 4.1.2.12
   2-Dehydropantoate <-> Formaldehyde + 3-Methyl-2-oxobutanoate  (cytosol_0)
   Genes: kb|g.27461.CDS.3650

311. formaldehyde:NAD+ oxidoreductase (mycothiol-formylating) (rxn03618_c0), EC 1.2.1.-, 1.2.1.66
   NAD + Formaldehyde + Mycothiol <-> NADH + H+ + S-Formylmycothiol  (cytosol_0)
   Genes: kb|g.27461.CDS.3571

312. Amylomaltase (maltohexaose) (rxn08129_c0), EC 2.4.1.25
   Maltose + Maltohexaose <-> D-Glucose + Maltoheptaose  (cytosol_0)
   Genes: kb|g.27461.CDS.3753

313. D glucose aldose ketose isomerase (rxn00223_c0), EC 5.3.1.5
   D-Glucose <-> D-Fructose  (cytosol_0)
   Genes: kb|g.27461.CDS.1952

314. 4-(phosphonooxy)threonine:NAD oxidoreductase (rxn11663_c0), EC 1.1.1.262
   NAD + 4-(Phosphonooxy)-threonine <-> NADH + CO2 + 3-Amino-2-oxopropyl phosphate  (cytosol_0)
   Genes: kb|g.27461.CDS.1104

315. LPS heptose kinase I (LPS core synthesis) (rxn08708_c0)
   heptosyl-heptosyl-kdo2-lipidA + ATP -> phospho-heptosyl-heptosyl-kdo2-lipidA + ADP + 4 H+  (cytosol_0)
   Genes: unknown gene

316. heptosyltransferase III (LPS core synthesis) (rxn08712_c0)
   ADP-L-glycero-D-manno-heptose + phospho-heptosyl-heptosyl-kdo2-lipidA -> heptosyl-phospho-heptosyl-heptosyl-kdo2-lipidA + ADP  (cytosol_0)
   Genes: unknown gene

317. LPS heptose kinase II (LPS core synthesis) (rxn08709_c0)
   ATP + heptosyl-phospho-heptosyl-heptosyl-kdo2-lipidA -> phospho-heptosyl-phospho-heptosyl-heptosyl-kdo2-lipidA + H+ + ADP  (cytosol_0)
   Genes: unknown gene

318. 3-deoxy-D-manno-octulosonic acid transferase III (LPS core biosynthesis) (rxn08954_c0)
   CMP-KDO + phospho-heptosyl-phospho-heptosyl-heptosyl-kdo2-lipidA -> H+ + kdo-phospho-heptosyl-phospho-heptosyl-heptosyl-kdo2-lipidA + CMP  (cytosol_0)
   Genes: unknown gene

319. rhamnosyltransferase I (LPS core biosynthesis) (rxn09225_c0)
   dTDP-rhamnose + 4 H+ + kdo-phospho-heptosyl-phospho-heptosyl-heptosyl-kdo2-lipidA -> inner core oligosaccharide lipid A + dTDP  (cytosol_0)
   Genes: unknown gene

320. glucosyltransferase I (LPS core synthesis) (rxn08618_c0)
   UDP-glucose + inner core oligosaccharide lipid A -> 4 H+ + UDP + glucosyl-inner core oligosaccharide lipid A  (cytosol_0)
   Genes: unknown gene

321. galactosyltransferase I (LPS core synthesis) (rxn08583_c0)
   UDP-glucose + glucosyl-inner core oligosaccharide lipid A -> galactosyl-glucosyl-inner core oligosaccharide lipid A + UDP  (cytosol_0)
   Genes: unknown gene

322. glucosyltransferase II (LPS core synthesis) (rxn08619_c0)
   UDP-glucose + galactosyl-glucosyl-inner core oligosaccharide lipid A -> glucosyl-galactosyl-glucosyl-inner core oligosaccharide lipid A + UDP  (cytosol_0)
   Genes: unknown gene

323. glucosyltransferase III (LPS core synthesis) (rxn08620_c0)
   glucosyl-galactosyl-glucosyl-inner core oligosaccharide lipid A + UDP-glucose -> glucosyl-glucosyl-galactosyl-glucosyl-inner core oligosaccharide lipid A + UDP  (cytosol_0)
   Genes: unknown gene

324. heptosyltransferase IV (LPS core synthesis) (rxn08713_c0)
   ADP-L-glycero-D-manno-heptose + glucosyl-glucosyl-galactosyl-glucosyl-inner core oligosaccharide lipid A -> core oligosaccharide lipid A + ADP  (cytosol_0)
   Genes: unknown gene

325. O3 acetyl L serine thiosulfate 2 amino 2 carboxyethyltransferase reducing L cysteine forming (rxn05733_c0), EC 2.5.1.47, 2.5.1.49
   H2S2O3 + O-Acetyl-L-serine + trdrd -> Acetate + H+ + Sulfite + L-Cysteine + trdox  (cytosol_0)
   Genes: kb|g.27461.CDS.4603 or kb|g.27461.CDS.3899

326. peptide-methionine:thioredoxin-disulfide S-oxidoreductase (rxn07438_c0), EC 1.8.4.12
   H2O + trdox + Peptide-L-methionine <-> trdrd + Peptide-L-methionine (R)-S-oxide  (cytosol_0)
   Genes: kb|g.27461.CDS.2970

327. AMP sulfite thioredoxin disulfide oxidoreductaseadenosine 5 phosphosulfate forming (rxn05256_c0), EC 1.8.4.10
   APS + trdrd -> AMP + H+ + Sulfite + trdox  (cytosol_0)
   Genes: kb|g.27461.CDS.2220

328. hydrogen peroxide reductase (thioredoxin) (rxn09296_c0), EC 1.11.1.-
   H2O2 + trdrd -> 2 H2O + trdox  (cytosol_0)
   Genes: kb|g.27461.CDS.1923 or kb|g.27461.CDS.4157 or kb|g.27461.CDS.725 or kb|g.27461.CDS.4296

329. biotin-carboxyl-carrier-protein:carbon-dioxide ligase (ADP-forming) (rxn06672_c0), EC 6.3.4.14
   ATP + H2CO3 + Holo-[carboxylase] <-> ADP + Phosphate + H+ + Carboxybiotin-carboxyl-carrier protein  (cytosol_0)
   Genes: (kb|g.27461.CDS.1111) and (kb|g.27461.CDS.1336)

330. Acetyl-CoA:carbon-dioxide ligase (ADP-forming) (rxn06673_c0), EC 6.4.1.2
   Acetyl-CoA + Carboxybiotin-carboxyl-carrier protein -> Malonyl-CoA + Holo-[carboxylase]  (cytosol_0)
   Genes: (kb|g.27461.CDS.1117) and (kb|g.27461.CDS.2026)

331. glycogen synthase (ADPGlc) (rxn08615_c0), EC 2.4.1.21
   ADPglucose + glycogen(n-1) <-> ADP + Glycogen  (cytosol_0)
   Genes: kb|g.27461.CDS.4844 or kb|g.27461.CDS.2714

332. 1 4 alpha glucan branching enzyme (rxn05740_c0)
   Phosphate + Glycogen <-> Glucose-1-phosphate + glycogen(n-1)  (cytosol_0)
   Genes: kb|g.27461.CDS.2350 or kb|g.27461.CDS.2993 or kb|g.27461.CDS.3976